Lactobacillus plantarum strain Kanjika2007 (Tjmoutinho/Lactobacillus): Streptomycin biosynthesis
Organism: Lactiplantibacillus plantarum
7 reactions and 8 genes.
The model file names no subsystems; reactions are grouped by the subsystem or pathway that their identifiers have in BiGG, VMH, KEGG or MetaCyc, so a group may be only a fragment of its pathway.

- Glucose-1-phosphate + TTP <=> PPi + dTDPglucose in the cytosol. dTTP:alpha-D-glucose-1-phosphate thymidylyltransferase (EC 2.7.7.24), encoded by 1590_._307_._peg_._1045.
- dTDPglucose => H2O + dTDP-4-oxo-6-deoxy-D-glucose in the cytosol. dTDPglucose 4,6-hydro-lyase (EC 4.2.1.46), encoded by 1590_._307_._peg_._1047.
- dTDP-4-oxo-6-deoxy-D-glucose <=> dTDP-4-oxo-L-rhamnose in the cytosol. dTDP-4-dehydro-6-deoxy-D-glucose 3,5-epimerase (EC 5.1.3.13), encoded by 1590_._307_._peg_._1046.
- NADP + dTDP-rhamnose <=> NADPH + H+ + dTDP-4-oxo-L-rhamnose in the cytosol. dTDP-6-deoxy-L-mannose:NADP+ 4-oxidoreductase (EC 1.1.1.133), encoded by 1590_._307_._peg_._1048 or 1590_._307_._peg_._1048.
- H2O + Inositol 3-phosphate => Phosphate + L-Inositol in the cytosol. 1D-myo-Inositol 3-phosphate phosphohydrolase (EC 3.1.3.25), encoded by 1590_._307_._peg_._774.
- ATP + Streptomycin <=> ADP + Streptomycin 6-phosphate in the cytosol. ATP:streptomycin 6-phosphotransferase (EC 2.7.1.72), encoded by 1590_._307_._peg_._2013 or 1590_._307_._peg_._21.
- ATP + D-Glucose <=> ADP + H+ + D-glucose-6-phosphate in the cytosol. ATP:D-glucose 6-phosphotransferase (EC 2.7.1.1, 2.7.1.2), encoded by 1590_._307_._peg_._231.

Genes: 1590_._307_._peg_._1046, 1590_._307_._peg_._1047, 1590_._307_._peg_._1045, 1590_._307_._peg_._774, 1590_._307_._peg_._2013, 1590_._307_._peg_._21, 1590_._307_._peg_._231, 1590_._307_._peg_._1048